Reactions with no subsystem in Lacticaseibacillus paracasei (part 2 of 2)
Subsystem of Lactobacillus paracasei strain 275_LPAR (Tjmoutinho/Lactobacillus), a genome-scale metabolic model of Lacticaseibacillus paracasei. It holds 297 reactions and 220 genes.

152. myristoyl-lipoteichoic acid synthesis (n=24), unlinked, D-alanine substituted
   24 ATP + 24 D-Alanine + Myristoyllipoteichoic acid (n=24), linked, unsubstituted → 24 PPi + 24 AMP + 50 H+ + Myristoyllipoteichoic acid (n=24), linked, D-alanine substituted  (cytosol)
   Genes: 1597_._27_._peg_._1839

153. diacylglycerol kinase (n-C14:1), EC 2.7.1.107
   ATP + 1,2-Diacyl-sn-glycerol ditetradec-7-enoyl ⇌ ADP + 1,2-ditetradec-7-enoyl-sn-glycerol 3-phosphate  (cytosol)
   Genes: 1597_._27_._peg_._2390

154. CDP-diacylglycerol synthetase (n-C14:1), EC 2.7.7.41
   CTP + 1,2-ditetradec-7-enoyl-sn-glycerol 3-phosphate ⇌ PPi + H+ + CDP-1,2-ditetradec-7-enoylglycerol  (cytosol)
   Genes: 1597_._27_._peg_._1287

155. O3-acetyl-L-serine:thiosulfate 2-amino-2-carboxyethyltransferase (reducing, L-cysteine-forming), EC 2.5.1.47, 2.5.1.49
   H2S2O3 + O-Acetyl-L-serine + trdrd → Acetate + H+ + Sulfite + L-Cysteine + trdox  (cytosol)
   Genes: 1597_._27_._peg_._1461

156. citrate oxaloacetate-lyase (forming acetate from the pro-S carboxymethyl group of citrate), EC 4.1.3.6
   Citrate ⇌ Acetate + Oxaloacetate  (cytosol)
   Genes: 1597_._27_._peg_._1038 or 1597_._27_._peg_._1039 or 1597_._27_._peg_._1037

157. rxn02687, EC 1.1.1.379, 1.2.1.-
   NAD + (R)-Mandelate ⇌ NADH + H+ + Benzoylformate  (cytosol)
   Genes: 1597_._27_._peg_._2663

158. 4-methyl-pentanoyl-ACP:malonyl-[acyl-carrier-protein] C-acyltransferase (decarboxylating), EC 2.3.1.0
   Malonyl-acyl-carrierprotein- + 4-methyl-pentanoyl-ACP → CO2 + ACP + 6-methyl-3-oxo-heptanoyl-ACP  (cytosol)
   Genes: 1597_._27_._peg_._2275 and 1597_._27_._peg_._2280

159. ATP:sedoheptulose 1-phosphotransferase, EC 2.7.1.3
   ATP + Volemulose ⇌ ADP + Sedoheptulose 1-phosphate  (cytosol)
   Genes: 1597_._27_._peg_._300

160. reduced-riboflavin:NAD+ oxidoreductase, EC 1.5.1.30, 1.5.1.41
   NADH + 2 H+ + Riboflavin ⇌ NAD + Reduced riboflavin  (cytosol)
   Genes: 1597_._27_._peg_._1228

161. 2-Acetolactate carboxy-lyase, EC 4.1.1.5
   H+ + ALCTT → CO2 + ACTN  (cytosol)
   Genes: 1597_._27_._peg_._1994

162. NAD kinase (dTTP), EC 2.7.1.23
   NAD + TTP ⇌ NADP + H+ + dTDP  (cytosol)
   Genes: 1597_._27_._peg_._498

163. methionyl aminopeptidase
   H2O + gly-pro-L → Glycine + L-Proline  (cytosol)
   Genes: 1597_._27_._peg_._108 or (1597_._27_._peg_._1223 or 1597_._27_._peg_._897)

164. FACOAL150(anteiso), EC 6.2.1.3
   ATP + CoA + fa4 → PPi + AMP + fa4coa  (cytosol)
   Genes: 1597_._27_._peg_._3058

165. lactate oxidation, EC 1.1.2.3
   L-Lactate + Ubiquinone-8 → Pyruvate + Ubiquinol-8  (cytosol)
   Genes: 1597_._27_._peg_._2331 or 1597_._27_._peg_._2573 or 1597_._27_._peg_._26 or 1597_._27_._peg_._2847

166. 2-Acetolactate pyruvate-lyase (carboxylating), EC 2.2.1.6
   TPP + ALCTT ⇌ Pyruvate + 2-Hydroxyethyl-ThPP  (cytosol)
   Genes: 1597_._27_._peg_._1993

167. 6-methyl-heptanoyl-ACP:malonyl-[acyl-carrier-protein] C-acyltransferase (decarboxylating), EC 2.3.1.0
   Malonyl-acyl-carrierprotein- + 6-methyl-heptanoyl-ACP → CO2 + ACP + 8-methyl-3-oxo-nonanoyl-ACP  (cytosol)
   Genes: 1597_._27_._peg_._2275 and 1597_._27_._peg_._2280

168. Citramalyl-CoA hydro-lyase, EC 4.2.1.56
   Citramalyl-CoA ⇌ H2O + Itaconyl-CoA  (cytosol)
   Genes: 1597_._27_._peg_._964

169. isopentadecanoyl-Diacylglycerol kinase, EC 2.7.1.107
   ATP + 1,2-Diisopentadecanoyl-sn-glycerol ⇌ ADP + 1,2-diisopentadecanoyl-sn-glycerol 3-phosphate  (cytosol)
   Genes: 1597_._27_._peg_._2390

170. isopentadecanoyl-phosphatidate cytidylyltransferase, EC 2.7.7.41
   CTP + 1,2-diisopentadecanoyl-sn-glycerol 3-phosphate ⇌ PPi + H+ + CDP-1,2-diisopentadecanoylglycerol  (cytosol)
   Genes: 1597_._27_._peg_._1287

171. Biuret amidohydrolase, EC 3.5.1.84
   H2O + H+ + Biuret ⇌ CO2 + NH3 + Urea  (cytosol)
   Genes: 1597_._27_._peg_._2841

172. D-ribose aldose-ketose-isomerase, EC 5.3.1.20
   D-Ribose ⇌ D-Ribulose  (cytosol)
   Genes: 1597_._27_._peg_._2646

173. diacylglycerol kinase (n-C18:1), EC 2.7.1.107
   ATP + 1,2-Diacyl-sn-glycerol dioctadec-11-enoyl ⇌ ADP + 1,2-dioctadec-11-enoyl-sn-glycerol 3-phosphate  (cytosol)
   Genes: 1597_._27_._peg_._2390

174. CDP-diacylglycerol synthetase (n-C18:1), EC 2.7.7.41
   CTP + 1,2-dioctadec-11-enoyl-sn-glycerol 3-phosphate ⇌ PPi + H+ + CDP-1,2-dioctadec-11-enoylglycerol  (cytosol)
   Genes: 1597_._27_._peg_._1287

175. diacylglycerol kinase (n-C16:0), EC 2.7.1.107
   ATP + 1,2-Diacyl-sn-glycerol dihexadecanoyl ⇌ ADP + 1,2-dihexadecanoyl-sn-glycerol 3-phosphate  (cytosol)
   Genes: 1597_._27_._peg_._2390

176. CDP-diacylglycerol synthetase (n-C16:0), EC 2.7.7.41
   CTP + 1,2-dihexadecanoyl-sn-glycerol 3-phosphate ⇌ PPi + H+ + CDP-1,2-dihexadecanoylglycerol  (cytosol)
   Genes: 1597_._27_._peg_._1287

177. isopentadecanoyl-lipoteichoic acid synthesis (n=24), unlinked, D-alanine substituted
   24 ATP + 24 D-Alanine + Isopentadecanoyllipoteichoic acid (n=24), linked, unsubstituted → 24 PPi + 24 AMP + 48 H+ + Isopentadecanoyllipoteichoic acid (n=24), linked, D-alanine substituted  (cytosol)
   Genes: 1597_._27_._peg_._1839

178. Undecaprenyl-diphospho-N-acetylmuramoyl-(N-acetylglucosamine)-, EC 6.3.1.2
   ATP + NH3 + Undecaprenyl-diphospho-N-acetylmuramoyl-(N-acetylglucosamine)-L-alanyl-D-glutamyl-L-lysyl-D-alanyl-D-alanine → ADP + Phosphate + H+ + Undecaprenyl-diphospho-N-acetylmuramoyl-(N-acetylglucosamine)-L-alanyl-D-glutaminyl-L-lysyl-D-alanyl-D-alanine  (cytosol)
   Genes: 1597_._27_._peg_._1215

179. guanylate kinase (GMP:dATP)
   H+ + dATP + GMP ⇌ GDP + dADP  (cytosol)
   Genes: 1597_._27_._peg_._1238

180. rxn03282, EC 1.1.1.1
   NAD + 5beta-Cholestane-3alpha,7alpha,26-triol ⇌ NADH + H+ + 3alpha,7alpha-Dihydroxy-5beta-cholestan-26-al  (cytosol)
   Genes: 1597_._27_._peg_._1814 or 1597_._27_._peg_._246

181. Isomaltose 6-alpha-D-glucanohydrolase, EC 3.2.1.10
   H2O + Brachiose → 2 D-Glucose  (cytosol)
   Genes: 1597_._27_._peg_._209 or 1597_._27_._peg_._941

182. RNA transcription
   → RNA transcription  (cytosol)
   Genes: 1597_._27_._peg_._1260 and 1597_._27_._peg_._1292 and 1597_._27_._peg_._1348 and 1597_._27_._peg_._1422 and 1597_._27_._peg_._1423 and 1597_._27_._peg_._2036 and 1597_._27_._peg_._2037 and 1597_._27_._peg_._2399 and 1597_._27_._peg_._3035

183. N-Methylhexanamide amidohydrolase, EC 3.5.1.39
   H2O + N-Methylhexanamide ⇌ Methanamine + Hexanoate  (cytosol)
   Genes: 1597_._27_._peg_._517

184. ATP:[protein]-L-tyrosine O-phosphotransferase (receptor-type), EC 2.7.10.1, 2.7.10.2, 2.7.12.1
   ATP + Protein tyrosine ⇌ ADP + Protein tyrosine phosphate  (cytosol)
   Genes: 1597_._27_._peg_._392

185. alpha-D-Hexose 1-phosphate 1,6-phosphomutase, EC 5.4.2.2
   alpha-D-Hexose 1-phosphate ⇌ alpha-D-Hexose 6-phosphate  (cytosol)
   Genes: 1597_._27_._peg_._212

186. Acetyl-CoA:maltose O-acetyltransferase, EC 2.3.1.79
   Acetyl-CoA + Maltose → CoA + Acetyl-maltose  (cytosol)
   Genes: 1597_._27_._peg_._2311

187. isotetradecanoyl-lipoteichoic acid synthesis (n=24), unlinked, D-alanine substituted
   24 ATP + 24 D-Alanine + Isotetradecanoyllipoteichoic acid (n=24), linked, unsubstituted → 24 PPi + 24 AMP + 48 H+ + Isotetradecanoyllipoteichoic acid (n=24), linked, D-alanine substituted  (cytosol)
   Genes: 1597_._27_._peg_._1839

188. aminopeptidase, EC 3.4.13.18
   H2O + Ala-Leu → L-Alanine + L-Leucine  (cytosol)
   Genes: 1597_._27_._peg_._108 or (1597_._27_._peg_._1223 or 1597_._27_._peg_._897)

189. Secondary_alcohol:NAD+ oxidoreductase, EC 1.1.1.1
   NAD + Secondary alcohol ⇌ NADH + H+ + Ketone  (cytosol)
   Genes: 1597_._27_._peg_._1814 or 1597_._27_._peg_._246

190. myristoyl-lipoteichoic acid synthesis (n=24), linked, glucose substituted, EC 2.4.1.52
   24 UDP-glucose + Myristoyllipoteichoic acid (n=24), linked, unsubstituted ⇌ 24 UDP + Myristoyllipoteichoic acid (n=24), linked, glucose substituted  (cytosol)
   Genes: 1597_._27_._peg_._487 or 1597_._27_._peg_._488

191. FACOAL170(anteiso), EC 6.2.1.3
   ATP + CoA + fa12 → PPi + AMP + fa12coa  (cytosol)
   Genes: 1597_._27_._peg_._3058

192. Protein biosynthesis
   → Protein biosynthesis  (cytosol)
   Genes: (1597_._27_._peg_._2089 or 1597_._27_._peg_._3022 or 1597_._27_._peg_._505) and 1597_._27_._peg_._1136 and 1597_._27_._peg_._1164 and 1597_._27_._peg_._1169 and 1597_._27_._peg_._1170 and 1597_._27_._peg_._1194 and 1597_._27_._peg_._1195 and 1597_._27_._peg_._1220 and 1597_._27_._peg_._1222 and 1597_._27_._peg_._1242 and 1597_._27_._peg_._1249 and 1597_._27_._peg_._1266 and 1597_._27_._peg_._1270 and 1597_._27_._peg_._1282 and 1597_._27_._peg_._1349 and 1597_._27_._peg_._1361 and 1597_._27_._peg_._1363 and 1597_._27_._peg_._1668 and 1597_._27_._peg_._1674 and 1597_._27_._peg_._1825 and 1597_._27_._peg_._1987 and 1597_._27_._peg_._1998 and 1597_._27_._peg_._2286 and 1597_._27_._peg_._2299 and 1597_._27_._peg_._2339 and 1597_._27_._peg_._2349 and 1597_._27_._peg_._2380 and 1597_._27_._peg_._2381 and 1597_._27_._peg_._2386 and 1597_._27_._peg_._2396 and 1597_._27_._peg_._2397 and 1597_._27_._peg_._2417 and 1597_._27_._peg_._2569 and 1597_._27_._peg_._2593 and 1597_._27_._peg_._2671 and 1597_._27_._peg_._2762 and 1597_._27_._peg_._2763 and 1597_._27_._peg_._2764 and 1597_._27_._peg_._2786 and 1597_._27_._peg_._2818 and 1597_._27_._peg_._283 and 1597_._27_._peg_._2860 and 1597_._27_._peg_._2862 and 1597_._27_._peg_._288 and 1597_._27_._peg_._3001 and 1597_._27_._peg_._3002 and 1597_._27_._peg_._3008 and 1597_._27_._peg_._3009 and 1597_._27_._peg_._3010 and 1597_._27_._peg_._3011 and 1597_._27_._peg_._3012 and 1597_._27_._peg_._3013 and 1597_._27_._peg_._3014 and 1597_._27_._peg_._3015 and 1597_._27_._peg_._3016 and 1597_._27_._peg_._3017 and 1597_._27_._peg_._3018 and 1597_._27_._peg_._3019 and 1597_._27_._peg_._3020 and 1597_._27_._peg_._3021 and 1597_._27_._peg_._3023 and 1597_._27_._peg_._3024 and 1597_._27_._peg_._3025 and 1597_._27_._peg_._3026 and 1597_._27_._peg_._3027 and 1597_._27_._peg_._3028 and 1597_._27_._peg_._3032 and 1597_._27_._peg_._3033 and 1597_._27_._peg_._3034 and 1597_._27_._peg_._3036 and 1597_._27_._peg_._3047 and 1597_._27_._peg_._3048 and 1597_._27_._peg_._329 and 1597_._27_._peg_._662 and 1597_._27_._peg_._674

193. D-Mannitol-1-phosphate:NAD+ 5-oxidoreductase, EC 1.1.1.17
   NAD + D-mannitol-1-phosphate ⇌ NADH + H+ + D-fructose-6-phosphate  (cytosol)
   Genes: (1597_._27_._peg_._1081 or 1597_._27_._peg_._775) or (1597_._27_._peg_._1081 or 1597_._27_._peg_._775)

194. ITP:D-fructose-6-phosphate 1-phosphotransferase, EC 2.7.1.11
   ITP + D-fructose-6-phosphate ⇌ H+ + IDP + D-fructose-1,6-bisphosphate  (cytosol)
   Genes: 1597_._27_._peg_._720

195. UTP:D-fructose-6-phosphate 1-phosphotransferase, EC 2.7.1.11
   UTP + D-fructose-6-phosphate ⇌ UDP + H+ + D-fructose-1,6-bisphosphate  (cytosol)
   Genes: 1597_._27_._peg_._720

196. ADP:D-fructose-6-phosphate 1-phosphotransferase, EC 2.7.1.146
   ADP + D-fructose-6-phosphate ⇌ AMP + 2 H+ + D-fructose-1,6-bisphosphate  (cytosol)
   Genes: 1597_._27_._peg_._870

197. CTP:D-fructose-6-phosphate 1-phosphotransferase, EC 2.7.1.11
   CTP + D-fructose-6-phosphate ⇌ H+ + CDP + D-fructose-1,6-bisphosphate  (cytosol)
   Genes: 1597_._27_._peg_._720

198. D-mannose-6-phosphate aldose-ketose-isomerase, EC 5.3.1.8
   D-mannose-6-phosphate ⇌ D-fructose-6-phosphate  (cytosol)
   Genes: 1597_._27_._peg_._908

199. D-glucose-6-phosphate aldose-ketose-isomerase, EC 5.3.1.9
   D-glucose-6-phosphate ⇌ D-fructose-6-phosphate  (cytosol)
   Genes: 1597_._27_._peg_._1938

200. 12-methyl-tridecanoyl-ACP:malonyl-[acyl-carrier-protein] C-acyltransferase (decarboxylating), EC 2.3.1.0
   Malonyl-acyl-carrierprotein- + 12-methyl-tridecanoyl-ACP → CO2 + ACP + 14-methyl-3-oxo-pentadecanoyl-ACP  (cytosol)
   Genes: 1597_._27_._peg_._2275 and 1597_._27_._peg_._2280

201. isohexadecanoyl-Diacylglycerol kinase, EC 2.7.1.107
   ATP + 1,2-Diisohexadecanoyl-sn-glycerol ⇌ ADP + 1,2-diisohexadecanoyl-sn-glycerol 3-phosphate  (cytosol)
   Genes: 1597_._27_._peg_._2390

202. isohexadecanoyl-phosphatidate cytidylyltransferase, EC 2.7.7.41
   CTP + 1,2-diisohexadecanoyl-sn-glycerol 3-phosphate ⇌ PPi + H+ + CDP-1,2-diisohexadecanoylglycerol  (cytosol)
   Genes: 1597_._27_._peg_._1287

203. palmitoyl-lipoteichoic acid synthesis (n=24), unlinked, D-alanine substituted
   24 ATP + 24 D-Alanine + Palmitoyllipoteichoic acid (n=24), linked, unsubstituted → 24 PPi + 24 AMP + 48 H+ + Palmitoyllipoteichoic acid (n=24), linked, D-alanine substituted  (cytosol)
   Genes: 1597_._27_._peg_._1839

204. isohexadecanoyl-lipoteichoic acid synthesis (n=24), unlinked, D-alanine substituted
   24 ATP + 24 D-Alanine + Isohexadecanoyllipoteichoic acid (n=24), linked, unsubstituted → 24 PPi + 24 AMP + 48 H+ + Isohexadecanoyllipoteichoic acid (n=24), linked, D-alanine substituted  (cytosol)
   Genes: 1597_._27_._peg_._1839

205. fatty-acid--CoA ligase (hexadecenoate), peroxisomal
   ATP + CoA + hexadecenoate → PPi + AMP + Hexadecenoyl-CoA  (cytosol)
   Genes: 1597_._27_._peg_._3058

206. Maltodextrin glucosidase (dextrin)
   5 H2O + Dextrin → 6 D-Glucose  (cytosol)
   Genes: 1597_._27_._peg_._209 or 1597_._27_._peg_._941

207. anteisopentadecanoyl-lipoteichoic acid synthesis (n=24), linked, glucose substituted, EC 2.4.1.52
   24 UDP-glucose + Anteisopentadecanoyllipoteichoic acid (n=24), linked, unsubstituted ⇌ 24 UDP + Anteisopentadecanoyllipoteichoic acid (n=24), linked, glucose substituted  (cytosol)
   Genes: 1597_._27_._peg_._487 or 1597_._27_._peg_._488

208. UDPglucosamine 4-epimerase, EC 5.1.3.16
   UDP-glucosamine ⇌ UDP-galactosamine  (cytosol)
   Genes: 1597_._27_._peg_._1709 or 1597_._27_._peg_._3117

209. Arbutin 6-phosphate glucohydrolase, EC 3.2.1.86
   H2O + Arbutin-6P ⇌ D-glucose-6-phosphate + Quinol  (cytosol)
   Genes: 1597_._27_._peg_._1088 or 1597_._27_._peg_._1570 or 1597_._27_._peg_._1914 or 1597_._27_._peg_._3180 or 1597_._27_._peg_._760 or 1597_._27_._peg_._955

210. 6-phospho-beta-glucosidase
   H2O + Salicin-6P → D-glucose-6-phosphate + Saligenin  (cytosol)
   Genes: 1597_._27_._peg_._1088 or 1597_._27_._peg_._1570 or 1597_._27_._peg_._1914 or 1597_._27_._peg_._3180 or 1597_._27_._peg_._760 or 1597_._27_._peg_._955

211. ATP:erythritol 4-phosphotransferase, EC 2.7.1.27
   ATP + Phycite ⇌ ADP + D-Erythritol 4-phosphate  (cytosol)
   Genes: 1597_._27_._peg_._2626 or 1597_._27_._peg_._2939

212. 3-Oxooctodecanoyl-ACP:malonyl-[acyl-carrier-protein] C-acyltransferase (decarboxylating), EC 2.3.1.0
   hexadecanoyl-acp + Malonyl-acyl-carrierprotein- → CO2 + ACP + 3-Oxooctodecanoyl-ACP  (cytosol)
   Genes: 1597_._27_._peg_._2275 and 1597_._27_._peg_._2280

213. rxn04132
   H2O + 5-Hydroxyisourate → CO2 + H+ + (R)-Allantoin  (cytosol)

214. L-Lactate dehydrogenase (menaquinone), EC 1.1.2.3
   L-Lactate + Menaquinone 8 → Pyruvate + Menaquinol 8  (cytosol)
   Genes: 1597_._27_._peg_._2331 or 1597_._27_._peg_._2573 or 1597_._27_._peg_._26 or 1597_._27_._peg_._2847

215. ATP:viomycin O-phosphotransferase, EC 2.7.1.103
   ATP + Viomycin ⇌ ADP + H+ + O-Phosphoviomycin  (cytosol)
   Genes: 1597_._27_._peg_._2390

216. anteisopentadecanoyl-Diacylglycerol kinase, EC 2.7.1.107
   ATP + 1,2-Dianteisopentadecanoyl-sn-glycerol ⇌ ADP + 1,2-dianteisopentadecanoyl-sn-glycerol 3-phosphate  (cytosol)
   Genes: 1597_._27_._peg_._2390

217. anteisopentadecanoyl-phosphatidate cytidylyltransferase, EC 2.7.7.41
   CTP + 1,2-dianteisopentadecanoyl-sn-glycerol 3-phosphate ⇌ PPi + H+ + CDP-1,2-dianteisopentadecanoylglycerol  (cytosol)
   Genes: 1597_._27_._peg_._1287

218. anteisopentadecanoyl-lipoteichoic acid synthesis (n=24), unlinked, D-alanine substituted
   24 ATP + 24 D-Alanine + Anteisopentadecanoyllipoteichoic acid (n=24), linked, unsubstituted → 24 PPi + 24 AMP + 47 H+ + Anteisopentadecanoyllipoteichoic acid (n=24), linked, D-alanine substituted  (cytosol)
   Genes: 1597_._27_._peg_._1839

219. Se-Adenosylselenohomocysteine hydrolase, EC 3.3.1.1
   H2O + Se-Adenosylselenohomocysteine ⇌ Adenosine + Selenohomocysteine  (cytosol)
   Genes: 1597_._27_._peg_._2216

220. L-Serine hydro-lyase (adding homocysteine), EC 4.2.1.22
   L-Serine + Selenohomocysteine ⇌ H2O + Selenocystathionine  (cytosol)
   Genes: 1597_._27_._peg_._3233

221. ATP:protein-L-histidine N(pi)-phosphotransferase, EC 2.7.13.1
   ATP + Protein histidine ⇌ ADP + H+ + Protein N-pros-phosphohistidine  (cytosol)
   Genes: 1597_._27_._peg_._2515 or 1597_._27_._peg_._591

222. FACOAL140(ISO), EC 6.2.1.3
   ATP + CoA + fa1 → PPi + AMP + fa1coa  (cytosol)
   Genes: 1597_._27_._peg_._3058

223. isotetradecanoyl-lipoteichoic acid synthesis (n=24), linked, glucose substituted, EC 2.4.1.52
   24 UDP-glucose + Isotetradecanoyllipoteichoic acid (n=24), linked, unsubstituted ⇌ 24 UDP + Isotetradecanoyllipoteichoic acid (n=24), linked, glucose substituted  (cytosol)
   Genes: 1597_._27_._peg_._487 or 1597_._27_._peg_._488

224. rxn06750, EC 2.4.99.8
   CMP-N-acetylneuraminate + GM2 ⇌ CMP + H+ + GD2  (cytosol)
   Genes: 1597_._27_._peg_._1231

225. PPTT, EC 2.5.1.-, 2.5.1.33
   Isopentenyldiphosphate + pendp → PPi + H+ + all-trans-Hexaprenyl diphosphate  (cytosol)
   Genes: (1597_._27_._peg_._1694 or 1597_._27_._peg_._2516) or 1597_._27_._peg_._1693

226. trans-hexaprenyltranstransferase, EC 2.5.1.-, 2.5.1.30
   Isopentenyldiphosphate + all-trans-Hexaprenyl diphosphate → PPi + H+ + all-trans-Heptaprenyl diphosphate  (cytosol)
   Genes: (1597_._27_._peg_._1694 or 1597_._27_._peg_._2516) and 1597_._27_._peg_._1693

227. rxn12008, EC 2.5.1.-
   Isopentenyldiphosphate + all-trans-Heptaprenyl diphosphate → PPi + H+ + Farnesylfarnesylgeraniol  (cytosol)

228. [Protein]-L-serine epimerase, EC 5.1.1.16
   Protein serine ⇌ [Protein]-D-serine  (cytosol)
   Genes: 1597_._27_._peg_._1842

229. FACOAL170(ISO), EC 6.2.1.3
   ATP + CoA + fa11 → PPi + AMP + fa11coa  (cytosol)
   Genes: 1597_._27_._peg_._3058

230. CMP-N-acetylneuraminate:alpha-N-acetylneuraminyl-2,3-beta-D-galactoside alpha-2,8-N-acetylneuraminyltransferase, EC 2.4.99.8
   CMP-N-acetylneuraminate + alpha-N-Acetylneuraminyl-2,3-beta-D-galactosyl-R ⇌ CMP + H+ + alpha-N-Acetylneuraminyl-2,8-alpha-N-acetylneuraminyl-2,3-beta-D- galactosyl-R  (cytosol)
   Genes: 1597_._27_._peg_._1231

231. S-Methyl-3-phospho-1-thio-D-glycerate phosphohydrolase, EC 3.1.3.14
   H2O + S-Methyl-3-phospho-1-thio-D-glycerate ⇌ Phosphate + H+ + S-Methyl-1-thio-D-glycerate  (cytosol)
   Genes: 1597_._27_._peg_._1795

232. isohexadecanoyl-lipoteichoic acid synthesis (n=24), linked, glucose substituted, EC 2.4.1.52
   24 UDP-glucose + Isohexadecanoyllipoteichoic acid (n=24), linked, unsubstituted ⇌ 24 UDP + Isohexadecanoyllipoteichoic acid (n=24), linked, glucose substituted  (cytosol)
   Genes: 1597_._27_._peg_._487 or 1597_._27_._peg_._488

233. Lysolecithin 2,3-acylmutase, EC 5.4.1.1
   3-Lysolecithin ⇌ 2-Lysolecithin  (cytosol)
   Genes: 1597_._27_._peg_._2722 or 1597_._27_._peg_._544

234. FACOAL150(ISO), EC 6.2.1.3
   ATP + CoA + fa3 → PPi + AMP + fa3coa  (cytosol)
   Genes: 1597_._27_._peg_._3058

235. Dihydrolipoamide:NAD+ oxidoreductase, EC 1.8.1.4
   NAD + Dihydrolipoamide ⇌ NADH + H+ + Lipoamide  (cytosol)
   Genes: 1597_._27_._peg_._2456 or 1597_._27_._peg_._2846

236. 2-oxoglutarate:[dihydrolipoyllysine-residue succinyltransferase]-lipoyllysine 2-oxidoreductase (decarboxylating, acceptor-succinylating), EC 1.2.4.2
   2-Oxoglutarate + H+ + Lipoamide ⇌ CO2 + S-Succinyldihydrolipoamide  (cytosol)
   Genes: 1597_._27_._peg_._3193

237. diacylglycerol kinase (n-C12:0), EC 2.7.1.107
   ATP + 1,2-Diacyl-sn-glycerol didodecanoyl ⇌ ADP + 1,2-didodecanoyl-sn-glycerol 3-phosphate  (cytosol)
   Genes: 1597_._27_._peg_._2390

238. CDP-diacylglycerol synthetase (n-C12:0), EC 2.7.7.41
   CTP + 1,2-didodecanoyl-sn-glycerol 3-phosphate ⇌ PPi + H+ + CDP-1,2-didodecanoylglycerol  (cytosol)
   Genes: 1597_._27_._peg_._1287

239. 6-phospho-beta-D-glucosyl-(1->4)-D-glucose 6-phosphoglucohydrolase, EC 3.2.1.86
   H2O + cellobiose 6-phoshate → D-Glucose + D-glucose-6-phosphate  (cytosol)
   Genes: (1597_._27_._peg_._1088 or 1597_._27_._peg_._1570 or 1597_._27_._peg_._1914 or 1597_._27_._peg_._3180 or 1597_._27_._peg_._760 or 1597_._27_._peg_._955) or (1597_._27_._peg_._1088 or 1597_._27_._peg_._1570 or 1597_._27_._peg_._1914 or 1597_._27_._peg_._3180 or 1597_._27_._peg_._760 or 1597_._27_._peg_._955)

240. Undecaprenyl-diphospho-N-acetylmuramoyl-(N-acetylglucosamine)-, EC 6.3.1.2
   ATP + NH3 + Undecaprenyl-diphospho-N-acetylmuramoyl--N-acetylglucosamine-L-ala-D-glu-meso-2-6-diaminopimeloyl-D-ala-D-ala → ADP + Phosphate + H+ + Undecaprenyl-diphospho-N-acetylmuramoyl-(N-acetylglucosamine)-L-alanyl-D-glutaminyl-meso-2,6-diaminopimeloyl-D-alanyl-D-alanine  (cytosol)
   Genes: 1597_._27_._peg_._1215

241. rxn03931, EC 3.7.1.-
   H2O + DKDI → H+ + DKH  (cytosol)
   Genes: 1597_._27_._peg_._1522

242. ATP:5-dehydro-2-deoxy-D-gluconate 6-phosphotransferase
   ATP + DKH ⇌ ADP + H+ + DKHP  (cytosol)
   Genes: 1597_._27_._peg_._1520 and 1597_._27_._peg_._1521

243. adenylate kinase (Inorganic triphosphate)
   AMP + Triphosphate ⇌ ADP + PPi  (cytosol)
   Genes: 1597_._27_._peg_._3030

244. rxn04133
   H2O + 5-Hydroxyisourate → CO2 + H+ + Allantoin  (cytosol)

245. 8-methyl-nonanoyl-ACP:malonyl-[acyl-carrier-protein] C-acyltransferase (decarboxylating), EC 2.3.1.0
   Malonyl-acyl-carrierprotein- + 8-methyl-nonanoyl-ACP → CO2 + ACP + 10-methyl-3-oxo-undecanoyl-ACP  (cytosol)
   Genes: 1597_._27_._peg_._2275 and 1597_._27_._peg_._2280

246. hydrogen peroxide reductase (thioredoxin), EC 1.11.1.-
   H2O2 + trdrd → 2 H2O + trdox  (cytosol)
   Genes: Thioredoxin or Thioredoxin

247. isotetradecanoyl-Diacylglycerol kinase, EC 2.7.1.107
   ATP + 1,2-Diisotetradecanoyl-sn-glycerol ⇌ ADP + 1,2-diisotetradecanoyl-sn-glycerol 3-phosphate  (cytosol)
   Genes: 1597_._27_._peg_._2390

248. isotetradecanoyl-phosphatidate cytidylyltransferase, EC 2.7.7.41
   CTP + 1,2-diisotetradecanoyl-sn-glycerol 3-phosphate ⇌ PPi + H+ + CDP-1,2-diisotetradecanoylglycerol  (cytosol)
   Genes: 1597_._27_._peg_._1287

249. S-Alkyl-L-cysteine S-oxide alkyl-sulfenate-lyase, EC 4.4.1.4
   S-Alkyl-L-cysteine S-oxide ⇌ Dehydroalanine + Alkyl sulfenate  (cytosol)
   Genes: 1597_._27_._peg_._490

250. fatty-acid--CoA ligase (octadecenoate)
   ATP + CoA + octadecenoate → PPi + AMP + Octadecenoyl-CoA  (cytosol)
   Genes: 1597_._27_._peg_._3058

251. diacylglycerol kinase (n-C14:0), EC 2.7.1.107
   ATP + 1,2-Diacyl-sn-glycerol ditetradecanoyl ⇌ ADP + 1,2-ditetradecanoyl-sn-glycerol 3-phosphate  (cytosol)
   Genes: 1597_._27_._peg_._2390

252. CDP-diacylglycerol synthetase (n-C14:0), EC 2.7.7.41
   CTP + 1,2-ditetradecanoyl-sn-glycerol 3-phosphate ⇌ PPi + H+ + CDP-1,2-ditetradecanoylglycerol  (cytosol)
   Genes: 1597_._27_._peg_._1287

253. 2-dehydropantoate formaldehyde-lyase (3-methyl-2-oxobutanoate-forming), EC 2.1.2.11, 4.1.2.12
   2-Dehydropantoate ⇌ Formaldehyde + 3-Methyl-2-oxobutanoate  (cytosol)
   Genes: 1597_._27_._peg_._1117

254. formaldehyde:NAD+ oxidoreductase (mycothiol-formylating), EC 1.2.1.-, 1.2.1.66
   NAD + Formaldehyde + Mycothiol ⇌ NADH + H+ + S-Formylmycothiol  (cytosol)
   Genes: 1597_._27_._peg_._2663

255. 10-methyl-undecanoyl-ACP:malonyl-[acyl-carrier-protein] C-acyltransferase (decarboxylating), EC 2.3.1.0
   Malonyl-acyl-carrierprotein- + 10-methyl-undecanoyl-ACP → CO2 + ACP + 12-methyl-3-oxo-tridecanoyl-ACP  (cytosol)
   Genes: 1597_._27_._peg_._2275 and 1597_._27_._peg_._2280

256. 4-(phosphonooxy)threonine:NAD oxidoreductase, EC 1.1.1.262
   NAD + 4-(Phosphonooxy)-threonine ⇌ NADH + CO2 + 3-Amino-2-oxopropyl phosphate  (cytosol)
   Genes: 1597_._27_._peg_._2147

257. diacylglycerol kinase (n-C16:1), EC 2.7.1.107
   ATP + 1,2-Diacyl-sn-glycerol dihexadec-9-enoyl ⇌ ADP + 1,2-dihexadec-9-enoyl-sn-glycerol 3-phosphate  (cytosol)
   Genes: 1597_._27_._peg_._2390

258. CDP-diacylglycerol synthetase (n-C16:1), EC 2.7.7.41
   CTP + 1,2-dihexadec-9-enoyl-sn-glycerol 3-phosphate ⇌ PPi + H+ + CDP-1,2-dihexadec-9-enoylglycerol  (cytosol)
   Genes: 1597_._27_._peg_._1287

259. isoheptadecanoyl-UDP-glucosyltransferase (monoglucosyl)
   UDP-glucose + 1,2-Diisoheptadecanoyl-sn-glycerol → UDP + Monoglucosyl-1,2 diisoheptadecanoylglycerol  (cytosol)

260. isoheptadecanoyl-UDP-glucosyltransferase (diglucosyl)
   UDP-glucose + Monoglucosyl-1,2 diisoheptadecanoylglycerol → UDP + Diglucosyl-1,2 diisoheptadecanoylglycerol  (cytosol)

261. isoheptadecanoyl-lipoteichoic acid synthesis (n=24), linked, unsubstituted, EC 2.7.8.12
   24 CDPglycerol + Diglucosyl-1,2 diisoheptadecanoylglycerol → 24 CMP + 24 H+ + Isoheptadecanoyllipoteichoic acid (n=24), linked, unsubstituted  (cytosol)

262. isoheptadecanoyl-lipoteichoic acid synthesis (n=24), linked, glucose substituted, EC 2.4.1.52
   24 UDP-glucose + Isoheptadecanoyllipoteichoic acid (n=24), linked, unsubstituted ⇌ 24 UDP + Isoheptadecanoyllipoteichoic acid (n=24), linked, glucose substituted  (cytosol)
   Genes: 1597_._27_._peg_._487 or 1597_._27_._peg_._488

263. isoheptadecanoyl-lipoteichoic acid synthesis (n=24), unlinked, D-alanine substituted
   24 ATP + 24 D-Alanine + Isoheptadecanoyllipoteichoic acid (n=24), linked, unsubstituted → 24 PPi + 24 AMP + 48 H+ + Isoheptadecanoyllipoteichoic acid (n=24), linked, D-alanine substituted  (cytosol)
   Genes: 1597_._27_._peg_._1839

264. isoheptadecanoyl-lipoteichoic acid synthesis (n=24), linked, N-acetylglucosamine substituted, EC 2.7.8.-
   24 UDP-N-acetylglucosamine + Isoheptadecanoyllipoteichoic acid (n=24), linked, unsubstituted → 24 UDP + Isoheptadecanoyllipoteichoic acid (n=24), linked, N-acetyl-D-glucosamine  (cytosol)

265. stearoyl-UDP-glucosyltransferase (monoglucosyl)
   UDP-glucose + 1,2-Diacyl-sn-glycerol dioctadecanoyl → UDP + Monoglucosyl-1,2 distearoylglycerol  (cytosol)

266. stearoyl-UDP-glucosyltransferase (diglucosyl)
   UDP-glucose + Monoglucosyl-1,2 distearoylglycerol → UDP + Diglucosyl-1,2 distearoylglycerol  (cytosol)

267. stearoyl-lipoteichoic acid synthesis (n=24), linked, unsubstituted, EC 2.7.8.12
   24 CDPglycerol + Diglucosyl-1,2 distearoylglycerol → 24 CMP + 24 H+ + Stearoyllipoteichoic acid (n=24), linked, unsubstituted  (cytosol)

268. stearoyl-lipoteichoic acid synthesis (n=24), linked, glucose substituted, EC 2.4.1.52
   24 UDP-glucose + Stearoyllipoteichoic acid (n=24), linked, unsubstituted ⇌ 24 UDP + Stearoyllipoteichoic acid (n=24), linked, glucose substituted  (cytosol)
   Genes: 1597_._27_._peg_._487 or 1597_._27_._peg_._488

269. stearoyl-lipoteichoic acid synthesis (n=24), unlinked, D-alanine substituted
   24 ATP + 24 D-Alanine + Stearoyllipoteichoic acid (n=24), linked, unsubstituted → 24 PPi + 24 AMP + 48 H+ + Stearoyllipoteichoic acid (n=24), linked, D-alanine substituted  (cytosol)
   Genes: 1597_._27_._peg_._1839

270. stearoyl-lipoteichoic acid synthesis (n=24), linked, N-acetylglucosamine substituted, EC 2.7.8.-
   24 UDP-N-acetylglucosamine + Stearoyllipoteichoic acid (n=24), linked, unsubstituted → 24 UDP + Stearoyllipoteichoic acid (n=24), linked, N-acetyl-D-glucosamine  (cytosol)

271. 2-octaprenylphenol hydroxylase
   O2 + 2 2-Octaprenylphenol → 2 2-Octaprenyl-6-hydroxyphenol  (cytosol)

272. 2-octaprenyl-6-methoxyphenol hydroxylase
   O2 + 2-Octaprenyl-6-methoxyphenol → H2O + 2-Octaprenyl-6-methoxy-1,4-benzoquinone  (cytosol)

273. TECA4S
   H2O + 30 UDP-glucose + 30 UDP-N-acetyl-D-galactosamine → 30 UDP + 30 H+ + 30 UMP + tcam  (cytosol)

274. Lysophospholipase L2 (2-acylglycerophosphoethanolamine, n-C18:0), EC 3.1.1.5
   H+ + Glycerophosphoethanolamine + ocdca → H2O + 2-Acyl-sn-glycero-3-phosphoethanolamine (n-C18:0)  (cytosol)

275. Phospholipase A1 (phosphatidylethanolamine, n-C18:0) (periplasm), EC 3.1.1.32
   H+ + ocdca + 2-Acyl-sn-glycero-3-phosphoethanolamine (n-C18:0) → H2O + phosphatidylethanolamine dioctadecanoyl  (cytosol)

276. CDP-glycerol:poly(glycerophosphate) glycerophosphotransferase, EC 2.7.8.12
   45 CDPglycerol + N-Acetyl-beta-D-mannosaminyl-1,4-N-acetyl-D- glucosaminyldiphosphoundecaprenol → 45 CMP + 45 H+ + Prenol-45n teichoic acid  (cytosol)

277. Poly(glycerol-phosphate) alpha-glucosyltransferase, EC 2.4.1.52
   45 UDP-glucose + Prenol-45n teichoic acid ⇌ 45 UDP + Prenol-45n teichoic acid-glucose substituted  (cytosol)
   Genes: 1597_._27_._peg_._487 or 1597_._27_._peg_._488

278. D-alanine-poly(phosphoribitol) ligase, EC 6.1.1.13
   45 ATP + 45 D-Alanine + Prenol-45n teichoic acid → 45 PPi + 45 AMP + 90 H+ + Prenol-45n teichoic acid-alanine substituted  (cytosol)
   Genes: 1597_._27_._peg_._1836 and 1597_._27_._peg_._1837 and 1597_._27_._peg_._1839

279. Lysophospholipase L1 (2-acylglycerophosphoglycerol, n-C18:0) (periplasm), EC 3.1.1.5
   H+ + ocdca + Glycerophosphoglycerol → H2O + 1-Acyl-sn-glycero-3-phosphoglycerol octadecanoyl  (cytosol)

280. Phospholipase A2 (phosphatidylglycerol, n-C18:0) (periplasm), EC 3.1.1.4
   H+ + ocdca + 1-Acyl-sn-glycero-3-phosphoglycerol octadecanoyl → H2O + Phosphatidylglycerol dioctadecanoyl  (cytosol)

281. stearoyl-cardiolipin synthase
   2 Phosphatidylglycerol dioctadecanoyl → Glycerol + Stearoylcardiolipin (B. subtilis)  (cytosol)

282. anteisoheptadecanoyl-UDP-glucosyltransferase (monoglucosyl)
   UDP-glucose + 1,2-Dianteisoheptadecanoyl-sn-glycerol → UDP + Monoglucosyl-1,2 dianteisoheptadecanoylglycerol  (cytosol)

283. anteisoheptadecanoyl-UDP-glucosyltransferase (diglucosyl)
   UDP-glucose + Monoglucosyl-1,2 dianteisoheptadecanoylglycerol → UDP + Diglucosyl-1,2 dianteisoheptadecanoylglycerol  (cytosol)

284. anteisoheptadecanoyl-lipoteichoic acid synthesis (n=24), linked, unsubstituted, EC 2.7.8.12
   24 CDPglycerol + Diglucosyl-1,2 dianteisoheptadecanoylglycerol → 24 CMP + 24 H+ + Anteisoheptadecanoyllipoteichoic acid (n=24), linked, unsubstituted  (cytosol)

285. anteisoheptadecanoyl-lipoteichoic acid synthesis (n=24), linked, glucose substituted, EC 2.4.1.52
   24 UDP-glucose + Anteisoheptadecanoyllipoteichoic acid (n=24), linked, unsubstituted ⇌ 24 UDP + Anteisoheptadecanoyllipoteichoic acid (n=24), linked, glucose substituted  (cytosol)
   Genes: 1597_._27_._peg_._487 or 1597_._27_._peg_._488

286. anteisoheptadecanoyl-lipoteichoic acid synthesis (n=24), unlinked, D-alanine substituted
   24 ATP + 24 D-Alanine + Anteisoheptadecanoyllipoteichoic acid (n=24), linked, unsubstituted → 24 PPi + 24 AMP + 48 H+ + Anteisoheptadecanoyllipoteichoic acid (n=24), linked, D-alanine substituted  (cytosol)
   Genes: 1597_._27_._peg_._1839

287. anteisoheptadecanoyl-lipoteichoic acid synthesis (n=24), linked, N-acetylglucosamine substituted, EC 2.7.8.-
   24 UDP-N-acetylglucosamine + Anteisoheptadecanoyllipoteichoic acid (n=24), linked, unsubstituted → 24 UDP + Anteisoheptadecanoyllipoteichoic acid (n=24), linked, N-acetyl-D-glucosamine  (cytosol)

288. Adenosine 3',5'-bisphosphate 3'-phosphohydrolase, EC 3.1.3.7
   H2O + Adenosine 3-5-bisphosphate → Phosphate + AMP  (cytosol)

289. L-Serine hydro-lyase (adding homocysteine), EC 4.2.1.22
   L-Serine + Homocysteine ⇌ H2O + Cystathionine  (cytosol)
   Genes: 1597_._27_._peg_._3233 or 1597_._27_._peg_._3233

290. Cystathionine L-homocysteine-lyase (deaminating), EC 4.4.1.8
   H2O + Cystathionine → NH3 + Pyruvate + Homocysteine  (cytosol)
   Genes: 1597_._27_._peg_._490

291. Methyltransferase, EC 2.1.1.-
   S-Adenosyl-L-methionine + Tetrahydropteroyltri-L-glutamate → S-Adenosyl-homocysteine + H+ + 5-Methyltetrahydropteroyltri-L-glutamate  (cytosol)
   Genes: 1597_._27_._peg_._36

292. S-adenosylmethione:2-demthylmenaquinone methyltransferase (menaquinone 7)
   S-Adenosyl-homocysteine + H+ + Menaquinone 7 → S-Adenosyl-L-methionine + 2dmmq7  (cytosol)

293. 1,4-dihydroxy-2-naphthoate octaprenyltransferase
   NADH + CO2 + PPi + H+ + 2dmmq7 → NAD + 1-4-Dihydroxy-2-naphthoate + all-trans-Heptaprenyl diphosphate  (cytosol)

294. biotin-carboxyl-carrier-protein:carbon-dioxide ligase (ADP-forming), EC 6.3.4.14
   ATP + H2CO3 + Holo-[carboxylase] ⇌ ADP + Phosphate + H+ + Carboxybiotin-carboxyl-carrier protein  (cytosol)
   Genes: 1597_._27_._peg_._2272 and 1597_._27_._peg_._2274

295. Acetyl-CoA:carbon-dioxide ligase (ADP-forming), EC 6.4.1.2
   Acetyl-CoA + Carboxybiotin-carboxyl-carrier protein → Malonyl-CoA + Holo-[carboxylase]  (cytosol)
   Genes: 1597_._27_._peg_._2270 and 1597_._27_._peg_._2271

296. glycogen synthase (ADPGlc), EC 2.4.1.21
   ADPglucose + glycogen(n-1) ⇌ ADP + Glycogen  (cytosol)
   Genes: 1597_._27_._peg_._1543

297. 1,4-alpha-glucan-branching enzyme
   Phosphate + Glycogen ⇌ Glucose-1-phosphate + glycogen(n-1)  (cytosol)
   Genes: 1597_._27_._peg_._1542